761 (emmaatlls/git_repository_emma): Aromatic Compounds Degradation, B Ketoadipate pathway
Organism: an organism or community that the file does not name
8 reactions and 10 genes.
The model file names no subsystems; reactions are grouped by the subsystem or pathway that their identifiers have in BiGG, VMH, KEGG or MetaCyc, so a group may be only a fragment of its pathway.

1. 4 hydroxybenzoate NADPHoxygen oxidoreductase  3 hydroxylating (4HBHYOX), EC 1.14.13.2, 1.14.13.33
   4-Hydroxybenzoate + H+ + NADPH + O2 → 3,4-Dihydroxybenzoate + H2O + NADP+  (cytosol)
   Genes: CMKDEE_01960

2. Protocatechuate 3 4 dioxygenase (PCADYOX), EC 1.13.11.3
   3,4-Dihydroxybenzoate + O2 → Cis,cis-Butadiene-1,2,4-tricarboxylate + 2 H+  (cytosol)
   Genes: CMKDEE_04471 and CMKDEE_04472

3. 3 carboxy cis cis muconate cycloisomerase (MUCCY_kt), EC 5.5.1.2
   Cis,cis-Butadiene-1,2,4-tricarboxylate + H+ → 4-Carboxymuconolactone  (cytosol)
   Genes: CMKDEE_00437

4. 4-CARBOXYMUCONOLACTONE-DECARBOXYLASE-RXN (4CMLCL_kt), EC 4.1.1.44
   4-Carboxymuconolactone + H+ → 5-Oxo-4,5-dihydrofuran-2-acetate + CO2  (cytosol)
   Genes: CMKDEE_04469

5. 3-oxoadipate enol-lactone hydrolase (OXOAEL), EC 3.1.1.24
   5-Oxo-4,5-dihydrofuran-2-acetate + H2O → 3-Oxoadipate + H+  (cytosol)
   Genes: CMKDEE_04469

6. 3-oxoadipate CoA-transferase (3OADPCOAT), EC 2.8.3.6
   3-Oxoadipate + Succinyl-CoA → 3-Oxoadipyl-CoA + Succinate  (cytosol)
   Genes: CMKDEE_04463 and CMKDEE_04464

7. VanillinNAD oxidoreductase (VNDH), EC 1.2.1.67
   H2O + NAD+ + Vanillin → 2 H+ + NADH + Vanillate  (cytosol)
   Genes: CMKDEE_01963

8. Vanillateoxygen oxidoreductase  demethylating (VNTDM), EC 1.14.13.82
   H+ + NADH + O2 + Vanillate → 3,4-Dihydroxybenzoate + Formaldehyde + H2O + NAD+  (cytosol)
   Genes: CMKDEE_04032 and CMKDEE_04034